Pyrimidine metabolism in an organism or community that the file does not name
Subsystem of Result_N_pharaonis_iOG654 (ankueken/SCC), a genome-scale metabolic model of an organism or community that the file does not name. It holds 46 reactions.
The model file names no subsystems; reactions are grouped by the subsystem or pathway that their identifiers have in BiGG, VMH, KEGG or MetaCyc, so a group may be only a fragment of its pathway.

1. Cytidine-5'-monophosphate phosphohydrolase
   H2O + CMP -> Orthophosphate + Cytidine

2. Cytidine aminohydrolase
   H2O + Cytidine -> NH3 + Uridine

3. Uridine:orthophosphate ribosyltransferase
   Orthophosphate + Uridine -> Uracil + D-Ribose 1-phosphate

4. Uridine:orthophosphate ribosyltransferase
   Uracil + D-Ribose 1-phosphate -> Orthophosphate + Uridine

5. ATP:CMP phosphotransferase
   ATP + CMP -> CDP + ADP

6. ATP:nucleoside-diphosphate phosphatransferase
   CDP + ATP -> ADP + CTP

7. ATP:nucleoside-diphosphate phosphatransferase
   ADP + CTP -> CDP + ATP

8. ATP:CMP phosphotransferase
   CDP + ADP -> ATP + CMP

9. 2'-Deoxycytidine diphosphate:oxidized-thioredoxin 2'-oxidoreductase
   CDP + Thioredoxin -> H2O + Oxidized thioredoxin + dCDP

10. NADPH:oxidized-thioredoxin oxidoreductase
   NADPH + Oxidized thioredoxin + H+ -> NADP+ + Thioredoxin

11. 2'-Deoxyuridine 5'-diphosphate:oxidized-thioredoxin
   UDP + Thioredoxin -> H2O + Oxidized thioredoxin + dUDP

12. ATP:nucleoside-diphosphate phosphatransferase
   ATP + dUDP -> ADP + dUTP

13. ATP:nucleoside-diphosphate phosphatransferase
   ADP + dUTP -> ATP + dUDP

14. ATP:dTMP phosphotransferase
   ADP + dUDP -> ATP + dUMP

15. 5,10-Methylenetetrahydrofolate:dUMP C-methyltransferase
   dUMP + 5,10-Methylenetetrahydrofolate -> Dihydrofolate + dTMP

16. ATP:dTMP phosphotransferase
   ATP + dTMP -> ADP + dTDP

17. ATP:dTMP phosphotransferase
   ADP + dTDP -> ATP + dTMP

18. Thymidylate 5'-phosphohydrolase
   H2O + dTMP -> Thymidine + Orthophosphate

19. Thymidine:orthophosphate deoxyribosyltransferase
   Thymidine + Orthophosphate -> 2-Deoxy-D-ribose 1-phosphate + Thymine

20. ATP:nucleoside-diphosphate phosphatransferase
   ATP + dTDP -> ADP + dTTP

21. ATP:nucleoside-diphosphate phosphatransferase
   ADP + dTTP -> ATP + dTDP

22. ATP:dTMP phosphotransferase
   ATP + dUMP -> ADP + dUDP

23. ATP:CMP phosphotransferase
   ADP + dCDP -> dCMP + ATP

24. ATP:CMP phosphotransferase
   dCMP + ATP -> ADP + dCDP

25. ATP:nucleoside-diphosphate phosphatransferase
   ATP + dCDP -> ADP + dCTP

26. ATP:nucleoside-diphosphate phosphatransferase
   ADP + dCTP -> ATP + dCDP

27. dCTP aminohydrolase
   H2O + dCTP -> NH3 + dUTP

28. 2'-Deoxycytidine 5'-monophosphate phosphohydrolase
   dCMP + H2O -> Orthophosphate + Deoxycytidine

29. 3.5.4.5; 3.5.4.14
   H2O + Deoxycytidine -> Deoxyuridine + NH3

30. CTP aminohydrolase
   H2O + CTP -> NH3 + UTP

31. UTP:ammonia ligase(ADP-forming)
   NH3 + ATP + UTP -> ADP + Orthophosphate + H+ + CTP

32. UTP:ammonia ligase(ADP-forming)
   H2O + ATP + L-Glutamine + UTP -> ADP + Orthophosphate + L-Glutamate + 2 H+ + CTP

33. ATP:nucleoside-diphosphate phosphatransferase
   ADP + UTP -> UDP + ATP

34. ATP:nucleoside-phosphate phosphotransferase
   UDP + ADP -> UMP + ATP

35. ATP:nucleoside-phosphate phosphotransferase
   UMP + ATP -> UDP + ADP

36. UMP:pyrophosphate phosphoribosyltransferase
   UMP + Pyrophosphate + H+ -> 5-Phospho-alpha-D-ribose 1-diphosphate + Uracil

37. Orotidine-5'-phosphate:pyrophosphate phosphoribosyltransferase
   5-Phospho-alpha-D-ribose 1-diphosphate + Orotate -> Pyrophosphate + Orotidine 5'-phosphate + H+

38. Orotidine-5'-phosphate:pyrophosphate phosphoribosyltransferase
   Pyrophosphate + Orotidine 5'-phosphate + H+ -> 5-Phospho-alpha-D-ribose 1-diphosphate + Orotate

39. (S)-Dihydroorotate:oxygen oxidoreductase
   H2O2 + Orotate -> Oxygen + (S)-Dihydroorotate + H+

40. (S)-Dihydroorotate:oxygen oxidoreductase
   Oxygen + (S)-Dihydroorotate + H+ -> H2O2 + Orotate

41. (S)-Dihydroorotate amidohydrolase
   H2O + (S)-Dihydroorotate -> N-Carbamoyl-L-aspartate

42. (S)-Dihydroorotate amidohydrolase
   N-Carbamoyl-L-aspartate -> H2O + (S)-Dihydroorotate

43. Orotidine-5'-phosphate carboxy-lyase
   Orotidine 5'-phosphate + H+ -> UMP + CO2

44. Uridine 5'-monophosphate phosphohydrolase
   UMP + H2O -> Orthophosphate + Uridine

45. ATP:nucleoside-diphosphate phosphatransferase
   UDP + ATP -> ADP + UTP

46. Carbamoyl-phosphate:L-aspartate carbamoyltransferase
   L-Aspartate + Carbamoyl phosphate -> Orthophosphate + N-Carbamoyl-L-aspartate + H+